A KEGG organism pathway
Organism: Paracoccus marcusii (Prokaryotes > Bacteria > Alphaproteobacteria > Paracoccus) (part 2 of 8)
Genes are placed on KEGG's reference pathway by orthology. The organism may not use every step.

Reaction sequence 7:
Step 3: 5'-Phosphoribosylglycinamide <=> 5'-Phosphoribosyl-N-formylglycinamide. 10-Formyltetrahydrofolate + 5'-Phosphoribosylglycinamide <=> Tetrahydrofolate + 5'-Phosphoribosyl-N-formylglycinamide (R04325, EC 2.1.2.2). Catalysed by phosphoribosylglycinamide formyltransferase 1: purN (CP157_01259).
Step 4: 5'-Phosphoribosyl-N-formylglycinamide <=> 2-(Formamido)-N1-(5'-phosphoribosyl)acetamidine. ATP + 5'-Phosphoribosyl-N-formylglycinamide + L-Glutamine + H2O <=> ADP + Orthophosphate + 2-(Formamido)-N1-(5'-phosphoribosyl)acetamidine + L-Glutamate (R04463, EC 6.3.5.3). Catalysed by phosphoribosylformylglycinamidine synthase subunit PurS: purS (CP157_00721); phosphoribosylformylglycinamidine synthase subunit PurQ / glutaminase: purQ (CP157_00557); phosphoribosylformylglycinamidine synthase subunit PurL: purL (CP157_01553).
Step 5: 2-(Formamido)-N1-(5'-phosphoribosyl)acetamidine <=> Aminoimidazole ribotide. ATP + 2-(Formamido)-N1-(5'-phosphoribosyl)acetamidine <=> ADP + Orthophosphate + Aminoimidazole ribotide (R04208, EC 6.3.3.1). Catalysed by phosphoribosylformylglycinamidine cyclo-ligase: purM (CP157_01258).
Step 6: Aminoimidazole ribotide <=> 5-Carboxyamino-1-(5-phospho-D-ribosyl)imidazole. ATP + Aminoimidazole ribotide + HCO3- <=> ADP + Orthophosphate + 5-Carboxyamino-1-(5-phospho-D-ribosyl)imidazole (R07404, EC 6.3.4.18). Catalysed by 5-(carboxyamino)imidazole ribonucleotide synthase: purK (CP157_01616).
Step 7: 5-Carboxyamino-1-(5-phospho-D-ribosyl)imidazole <=> 1-(5-Phospho-D-ribosyl)-5-amino-4-imidazolecarboxylate (R07405, EC 5.4.99.18). Catalysed by 5-(carboxyamino)imidazole ribonucleotide mutase: purE (CP157_01615).
Step 8: 1-(5-Phospho-D-ribosyl)-5-amino-4-imidazolecarboxylate <=> 1-(5'-Phosphoribosyl)-5-amino-4-(N-succinocarboxamide)-imidazole. ATP + 1-(5-Phospho-D-ribosyl)-5-amino-4-imidazolecarboxylate + L-Aspartate <=> ADP + Orthophosphate + 1-(5'-Phosphoribosyl)-5-amino-4-(N-succinocarboxamide)-imidazole (R04591, EC 6.3.2.6). Catalysed by phosphoribosylaminoimidazole-succinocarboxamide synthase: purC (CP157_00720).
Step 9: 1-(5'-Phosphoribosyl)-5-amino-4-(N-succinocarboxamide)-imidazole <=> 1-(5'-Phosphoribosyl)-5-amino-4-imidazolecarboxamide. 1-(5'-Phosphoribosyl)-5-amino-4-(N-succinocarboxamide)-imidazole <=> Fumarate + 1-(5'-Phosphoribosyl)-5-amino-4-imidazolecarboxamide (R04559, EC 4.3.2.2). Catalysed by adenylosuccinate lyase: purB (CP157_02053).
Step 10: 1-(5'-Phosphoribosyl)-5-amino-4-imidazolecarboxamide <=> 1-(5'-Phosphoribosyl)-5-formamido-4-imidazolecarboxamide. 10-Formyltetrahydrofolate + 1-(5'-Phosphoribosyl)-5-amino-4-imidazolecarboxamide <=> Tetrahydrofolate + 1-(5'-Phosphoribosyl)-5-formamido-4-imidazolecarboxamide (R04560, EC 2.1.2.3). Catalysed by phosphoribosylaminoimidazolecarboxamide formyltransferase / IMP cyclohydrolase: purH (CP157_00231).
Step 11: 1-(5'-Phosphoribosyl)-5-formamido-4-imidazolecarboxamide <=> IMP. IMP + H2O <=> 1-(5'-Phosphoribosyl)-5-formamido-4-imidazolecarboxamide (R01127, EC 3.5.4.10). Catalysed by phosphoribosylaminoimidazolecarboxamide formyltransferase / IMP cyclohydrolase: purH.

Reaction sequence 8 (genes listed for only part of it):
Step 1: L-Aspartate <=> 4-Phospho-L-aspartate. Reaction R00480. No gene is listed for this step.
Step 2: 4-Phospho-L-aspartate <=> L-Aspartate 4-semialdehyde. L-Aspartate 4-semialdehyde + Orthophosphate + NADP+ <=> 4-Phospho-L-aspartate + NADPH + H+ (R02291, EC 1.2.1.11). Catalysed by aspartate-semialdehyde dehydrogenase: asd2 (CP157_00125).
Step 3: L-Aspartate 4-semialdehyde <=> (2S,4S)-4-Hydroxy-2,3,4,5-tetrahydrodipicolinate. L-Aspartate 4-semialdehyde + Pyruvate <=> (2S,4S)-4-Hydroxy-2,3,4,5-tetrahydrodipicolinate + H2O (R10147, EC 4.3.3.7). Catalysed by 4-hydroxy-tetrahydrodipicolinate synthase: dapA_1 (CP157_00996), dapA_2 (CP157_02618).
Step 4: (2S,4S)-4-Hydroxy-2,3,4,5-tetrahydrodipicolinate <=> 2,3,4,5-Tetrahydrodipicolinate. 2,3,4,5-Tetrahydrodipicolinate + NAD+ + H2O <=> (2S,4S)-4-Hydroxy-2,3,4,5-tetrahydrodipicolinate + NADH + H+ (R04198, EC 1.17.1.8). Catalysed by 4-hydroxy-tetrahydrodipicolinate reductase: dapB (CP157_00116). Alternatively: 2,3,4,5-Tetrahydrodipicolinate + NADP+ + H2O <=> (2S,4S)-4-Hydroxy-2,3,4,5-tetrahydrodipicolinate + NADPH + H+ (R04199, EC 1.17.1.8). Catalysed by 4-hydroxy-tetrahydrodipicolinate reductase: dapB.
Step 5: 2,3,4,5-Tetrahydrodipicolinate <=> N-Succinyl-2-L-amino-6-oxoheptanedioate. Succinyl-CoA + 2,3,4,5-Tetrahydrodipicolinate + H2O <=> CoA + N-Succinyl-2-L-amino-6-oxoheptanedioate (R04365, EC 2.3.1.117). Catalysed by 2,3,4,5-tetrahydropyridine-2,6-dicarboxylate N-succinyltransferase: dapD (CP157_00207).
Step 6: N-Succinyl-2-L-amino-6-oxoheptanedioate <=> N-Succinyl-LL-2,6-diaminoheptanedioate. N-Succinyl-LL-2,6-diaminoheptanedioate + 2-Oxoglutarate <=> N-Succinyl-2-L-amino-6-oxoheptanedioate + L-Glutamate (R04475, EC 2.6.1.17). Catalysed by acetylornithine/N-succinyldiaminopimelate aminotransferase: aruC (CP157_02494).
Step 7: N-Succinyl-LL-2,6-diaminoheptanedioate <=> LL-2,6-Diaminoheptanedioate. N-Succinyl-LL-2,6-diaminoheptanedioate + H2O <=> Succinate + LL-2,6-Diaminoheptanedioate (R02734, EC 3.5.1.18). Catalysed by succinyl-diaminopimelate desuccinylase: dapE_2 (CP157_02760).
Step 8: LL-2,6-Diaminoheptanedioate <=> meso-2,6-Diaminoheptanedioate (R02735, EC 5.1.1.7). Catalysed by diaminopimelate epimerase: dapF (CP157_02967).
Step 9: meso-2,6-Diaminoheptanedioate <=> L-Lysine. meso-2,6-Diaminoheptanedioate <=> L-Lysine + CO2 (R00451, EC 4.1.1.20). Catalysed by diaminopimelate decarboxylase: lysA (CP157_02740).

Reaction sequence 9 (genes listed for only part of it):
Step 1: Cob(II)yrinate a,c diamide <=> Adenosyl cobyrinate a,c diamide. 2 ATP + 2 Cob(II)yrinate a,c diamide + [Reduced NADPH---hemoprotein reductase] <=> 2 Triphosphate + 2 Adenosyl cobyrinate a,c diamide + [Oxidized NADPH---hemoprotein reductase] (R12184, EC 2.5.1.17). Catalysed by cob(I)alamin adenosyltransferase: CP157_02479; cob(I)alamin adenosyltransferase: cobO (CP157_02998).
Step 2: Adenosyl cobyrinate a,c diamide <=> Adenosyl cobyrinate hexaamide. Adenosyl cobyrinate a,c diamide + 4 L-Glutamine + 4 ATP + 4 H2O <=> Adenosyl cobyrinate hexaamide + 4 L-Glutamate + 4 Orthophosphate + 4 ADP (R05225, EC 6.3.5.10). Catalysed by adenosylcobyric acid synthase: cobQ (CP157_00505).
Step 3: Adenosyl cobyrinate hexaamide <=> Adenosyl cobinamide. ATP + Adenosyl cobyrinate hexaamide + (R)-1-Aminopropan-2-ol <=> ADP + Orthophosphate + Adenosyl cobinamide (R07302, EC 6.3.1.10). Catalysed by cobalamin biosynthesis protein CobC: CP157_00868; adenosylcobinamide-phosphate synthase: cobD (CP157_01585).
Step 4: Adenosyl cobinamide <=> Adenosyl cobinamide phosphate. Adenosyl cobinamide + ATP <=> Adenosyl cobinamide phosphate + ADP (R05221, EC 2.7.1.156). Catalysed by adenosylcobinamide kinase / adenosylcobinamide-phosphate guanylyltransferase: cobP (CP157_01671). Alternatively: Adenosyl cobinamide + GTP <=> Adenosyl cobinamide phosphate + GDP (R06558, EC 2.7.1.156). Catalysed by adenosylcobinamide kinase / adenosylcobinamide-phosphate guanylyltransferase: cobP.
- Alternative to steps 3-4: Adenosyl cobyrinate hexaamide <=> Adenosyl cobinamide phosphate. Adenosyl cobyrinate hexaamide + D-1-Aminopropan-2-ol O-phosphate + ATP <=> Adenosyl cobinamide phosphate + ADP + Orthophosphate (R06529, EC 6.3.1.10). Catalysed by cobalamin biosynthesis protein CobC: CP157_00868; adenosylcobinamide-phosphate synthase: cobD.
Step 5: Adenosyl cobinamide phosphate <=> Adenosine-GDP-cobinamide. Adenosyl cobinamide phosphate + GTP <=> Adenosine-GDP-cobinamide + Diphosphate (R05222, EC 2.7.7.62). Catalysed by adenosylcobinamide kinase / adenosylcobinamide-phosphate guanylyltransferase: cobP.
Step 6: New starting compound: Dimethylbenzimidazole <=> N1-(5-Phospho-alpha-D-ribosyl)-5,6-dimethylbenzimidazole. Nicotinate D-ribonucleotide + Dimethylbenzimidazole <=> Nicotinate + N1-(5-Phospho-alpha-D-ribosyl)-5,6-dimethylbenzimidazole + H+ (R04148, EC 2.4.2.21). Catalysed by nicotinate-nucleotide--dimethylbenzimidazole phosphoribosyltransferase: cobU (CP157_01672).
Step 7: N1-(5-Phospho-alpha-D-ribosyl)-5,6-dimethylbenzimidazole <=> alpha-Ribazole. Reaction R04594. No gene is listed for this step.
Step 8: Adenosine-GDP-cobinamide + alpha-Ribazole <=> Cobamide coenzyme. Cobamide coenzyme + GMP <=> Adenosine-GDP-cobinamide + alpha-Ribazole (R05223, EC 2.7.8.26). Catalysed by adenosylcobinamide-GDP ribazoletransferase: cobV (CP157_01673).

Reaction sequence 10:
Step 1: D-Glyceraldehyde 3-phosphate + Pyruvate <=> 1-Deoxy-D-xylulose 5-phosphate. Pyruvate + D-Glyceraldehyde 3-phosphate <=> 1-Deoxy-D-xylulose 5-phosphate + CO2 (R05636, EC 2.2.1.7). Catalysed by 1-deoxy-D-xylulose-5-phosphate synthase: dxs_1 (CP157_02962).
Step 2: 1-Deoxy-D-xylulose 5-phosphate <=> 2-C-Methyl-D-erythritol 4-phosphate. 2-C-Methyl-D-erythritol 4-phosphate + NADP+ <=> 1-Deoxy-D-xylulose 5-phosphate + NADPH + H+ (R05688, EC 1.1.1.267). Catalysed by 1-deoxy-D-xylulose-5-phosphate reductoisomerase: dxr (CP157_01914).
Step 3: 2-C-Methyl-D-erythritol 4-phosphate <=> 4-(Cytidine 5'-diphospho)-2-C-methyl-D-erythritol. 2-C-Methyl-D-erythritol 4-phosphate + CTP <=> 4-(Cytidine 5'-diphospho)-2-C-methyl-D-erythritol + Diphosphate (R05633, EC 2.7.7.60). Catalysed by 2-C-methyl-D-erythritol 4-phosphate cytidylyltransferase / 2-C-methyl-D-erythritol 2,4-cyclodiphosphate synthase: ispDF (CP157_01552).
Step 4: 4-(Cytidine 5'-diphospho)-2-C-methyl-D-erythritol <=> 2-Phospho-4-(cytidine 5'-diphospho)-2-C-methyl-D-erythritol. 4-(Cytidine 5'-diphospho)-2-C-methyl-D-erythritol + ATP <=> 2-Phospho-4-(cytidine 5'-diphospho)-2-C-methyl-D-erythritol + ADP (R05634, EC 2.7.1.148). Catalysed by 4-diphosphocytidyl-2-C-methyl-D-erythritol kinase: ispE (CP157_02772).
Step 5: 2-Phospho-4-(cytidine 5'-diphospho)-2-C-methyl-D-erythritol <=> 2-C-Methyl-D-erythritol 2,4-cyclodiphosphate. 2-Phospho-4-(cytidine 5'-diphospho)-2-C-methyl-D-erythritol <=> 2-C-Methyl-D-erythritol 2,4-cyclodiphosphate + CMP (R05637, EC 4.6.1.12). Catalysed by 2-C-methyl-D-erythritol 4-phosphate cytidylyltransferase / 2-C-methyl-D-erythritol 2,4-cyclodiphosphate synthase: ispDF.
Step 6: 2-C-Methyl-D-erythritol 2,4-cyclodiphosphate <=> 1-Hydroxy-2-methyl-2-butenyl 4-diphosphate. 2-C-Methyl-D-erythritol 2,4-cyclodiphosphate + 2 Reduced ferredoxin <=> 1-Hydroxy-2-methyl-2-butenyl 4-diphosphate + H2O + 2 Oxidized ferredoxin (R08689, EC 1.17.7.1). Catalysed by (E)-4-hydroxy-3-methylbut-2-enyl-diphosphate synthase: ispG (CP157_01771). Alternatively: 1-Hydroxy-2-methyl-2-butenyl 4-diphosphate + H2O + Oxidized flavodoxin <=> 2-C-Methyl-D-erythritol 2,4-cyclodiphosphate + Reduced flavodoxin (R10859, EC 1.17.7.3). Catalysed by (E)-4-hydroxy-3-methylbut-2-enyl-diphosphate synthase: ispG.
Step 7: 1-Hydroxy-2-methyl-2-butenyl 4-diphosphate <=> Isopentenyl diphosphate. 1-Hydroxy-2-methyl-2-butenyl 4-diphosphate + 2 Reduced ferredoxin + 2 H+ <=> Isopentenyl diphosphate + 2 Oxidized ferredoxin + H2O (R05884, EC 1.17.7.4). Catalysed by 4-hydroxy-3-methylbut-2-en-1-yl diphosphate reductase: ispH (CP157_00506).
Step 8: Isopentenyl diphosphate <=> Dimethylallyl diphosphate (R01123, EC 5.3.3.2). Catalysed by isopentenyl-diphosphate Delta-isomerase: fni (CP157_02152).

Reaction sequence 11:
Step 1: Oxaloacetate <=> Phosphoenolpyruvate. ATP + Oxaloacetate <=> ADP + Phosphoenolpyruvate + CO2 (R00341, EC 4.1.1.49). Catalysed by phosphoenolpyruvate carboxykinase (ATP): pckA (CP157_02491).
Step 2: Phosphoenolpyruvate <=> 2-Phospho-D-glycerate. 2-Phospho-D-glycerate <=> Phosphoenolpyruvate + H2O (R00658, EC 4.2.1.11). Catalysed by enolase 1/2/3: eno (CP157_01678).
Step 3: 2-Phospho-D-glycerate <=> 3-Phospho-D-glycerate (R01518, EC 5.4.2.12). Catalysed by 2,3-bisphosphoglycerate-independent phosphoglycerate mutase: gpmI (CP157_02939).
Step 4: 3-Phospho-D-glycerate <=> 3-Phospho-D-glyceroyl phosphate. Reaction R01512 (pgk), as in step 2 of reaction sequence 4.
Step 5: 3-Phospho-D-glyceroyl phosphate <=> D-Glyceraldehyde 3-phosphate. Reaction R01061 (gap), as in step 3 of reaction sequence 4.
Step 6: D-Glyceraldehyde 3-phosphate <=> Glycerone phosphate. Reaction R01015 (tpiA), as in step 4 of reaction sequence 4.
Step 7: Glycerone phosphate + D-Glyceraldehyde 3-phosphate <=> D-Fructose 1,6-bisphosphate. Reaction R01068 (fda, fbaB), as in step 5 of reaction sequence 4.
Step 8: D-Fructose 1,6-bisphosphate <=> D-Fructose 6-phosphate. Reaction R00762 (fbp_1, fbp_2, glpX), as in step 6 of reaction sequence 4.

Reaction sequence 12:
Step 1: GTP <=> Formamidopyrimidine nucleoside triphosphate. GTP + H2O <=> Formamidopyrimidine nucleoside triphosphate (R00428, EC 3.5.4.16). Catalysed by GTP cyclohydrolase IB: folE2 (CP157_00561).
Step 2: Formamidopyrimidine nucleoside triphosphate <=> 2,5-Diaminopyrimidine nucleoside triphosphate. Formamidopyrimidine nucleoside triphosphate + H2O <=> 2,5-Diaminopyrimidine nucleoside triphosphate + Formate (R05046, EC 3.5.4.16). Catalysed by GTP cyclohydrolase IB: folE2.
Step 3: 2,5-Diaminopyrimidine nucleoside triphosphate <=> 2,5-Diamino-6-(5'-triphosphoryl-3',4'-trihydroxy-2'-oxopentyl)-amino-4-oxopyrimidine (R05048, EC 3.5.4.16). Catalysed by GTP cyclohydrolase IB: folE2.
Step 4: 2,5-Diamino-6-(5'-triphosphoryl-3',4'-trihydroxy-2'-oxopentyl)-amino-4-oxopyrimidine <=> 7,8-Dihydroneopterin 3'-triphosphate. 7,8-Dihydroneopterin 3'-triphosphate + H2O <=> 2,5-Diamino-6-(5'-triphosphoryl-3',4'-trihydroxy-2'-oxopentyl)-amino-4-oxopyrimidine (R04639, EC 3.5.4.16). Catalysed by GTP cyclohydrolase IB: folE2.
Step 5: 7,8-Dihydroneopterin 3'-triphosphate <=> 6-Carboxy-5,6,7,8-tetrahydropterin. 7,8-Dihydroneopterin 3'-triphosphate + H2O <=> 6-Carboxy-5,6,7,8-tetrahydropterin + Acetaldehyde + Triphosphate (R09959, EC 4.1.2.50). Catalysed by 6-pyruvoyltetrahydropterin/6-carboxytetrahydropterin synthase: queD (CP157_02557).
Step 6: 6-Carboxy-5,6,7,8-tetrahydropterin <=> 7-Carboxy-7-carbaguanine. 6-Carboxy-5,6,7,8-tetrahydropterin <=> 7-Carboxy-7-carbaguanine + Ammonia (R10002, EC 4.3.99.3). Catalysed by 7-carboxy-7-deazaguanine synthase: queE (CP157_02556).
Step 7: 7-Carboxy-7-carbaguanine <=> 7-Cyano-7-carbaguanine. 2 ATP + Ammonia + 7-Carboxy-7-carbaguanine <=> 2 AMP + 2 Diphosphate + 7-Cyano-7-carbaguanine (R09978, EC 6.3.4.20). Catalysed by 7-cyano-7-deazaguanine synthase: queC (CP157_02558).
Step 8: 7-Cyano-7-carbaguanine <=> 7-Aminomethyl-7-carbaguanine. 7-Aminomethyl-7-carbaguanine + 2 NADP+ <=> 7-Cyano-7-carbaguanine + 2 NADPH + 2 H+ (R07605, EC 1.7.1.13). Catalysed by 7-cyano-7-deazaguanine reductase: queF (CP157_00512).

Reaction sequence 13:
Step 1: Phosphoenolpyruvate + D-Erythrose 4-phosphate <=> 2-Dehydro-3-deoxy-D-arabino-heptonate 7-phosphate. Phosphoenolpyruvate + D-Erythrose 4-phosphate + H2O <=> 2-Dehydro-3-deoxy-D-arabino-heptonate 7-phosphate + Orthophosphate (R01826, EC 2.5.1.54). Catalysed by 3-deoxy-7-phosphoheptulonate synthase: aroH (CP157_01963).
Step 2: 2-Dehydro-3-deoxy-D-arabino-heptonate 7-phosphate <=> 3-Dehydroquinate. 2-Dehydro-3-deoxy-D-arabino-heptonate 7-phosphate <=> 3-Dehydroquinate + Orthophosphate (R03083, EC 4.2.3.4). Catalysed by 3-dehydroquinate synthase: aroB (CP157_01955).
Step 3: 3-Dehydroquinate <=> 3-Dehydroshikimate. 3-Dehydroquinate <=> 3-Dehydroshikimate + H2O (R03084, EC 4.2.1.10). Catalysed by 3-dehydroquinate dehydratase II: aroQ (CP157_02995).
Step 4: 3-Dehydroshikimate <=> Shikimate. Shikimate + NADP+ <=> 3-Dehydroshikimate + NADPH + H+ (R02413, EC 1.1.1.25). Catalysed by shikimate dehydrogenase: aroE_1 (CP157_00064).
Step 5: Shikimate <=> Shikimate 3-phosphate. ATP + Shikimate <=> ADP + Shikimate 3-phosphate (R02412, EC 2.7.1.71). Catalysed by shikimate kinase: aroK (CP157_01956).
Step 6: Shikimate 3-phosphate <=> 5-O-(1-Carboxyvinyl)-3-phosphoshikimate. Phosphoenolpyruvate + Shikimate 3-phosphate <=> Orthophosphate + 5-O-(1-Carboxyvinyl)-3-phosphoshikimate (R03460, EC 2.5.1.19). Catalysed by 3-phosphoshikimate 1-carboxyvinyltransferase: aroA (CP157_01767).
Step 7: 5-O-(1-Carboxyvinyl)-3-phosphoshikimate <=> Chorismate. 5-O-(1-Carboxyvinyl)-3-phosphoshikimate <=> Chorismate + Orthophosphate (R01714, EC 4.2.3.5). Catalysed by chorismate synthase: aroC (CP157_00156).

Reaction sequence 14:
Step 1: D-Fructose 6-phosphate <=> D-Glucosamine 6-phosphate. L-Glutamine + D-Fructose 6-phosphate <=> L-Glutamate + D-Glucosamine 6-phosphate (R00768, EC 2.6.1.16). Catalysed by glutamine---fructose-6-phosphate transaminase (isomerizing): nodM (CP157_00980).
Step 2: D-Glucosamine 6-phosphate <=> alpha-D-Glucosamine 1-phosphate. alpha-D-Glucosamine 1-phosphate <=> D-Glucosamine 6-phosphate (R02060, EC 5.4.2.10). Catalysed by phosphoglucosamine mutase: glmM (CP157_01506).
Step 3: alpha-D-Glucosamine 1-phosphate <=> N-Acetyl-alpha-D-glucosamine 1-phosphate. Acetyl-CoA + alpha-D-Glucosamine 1-phosphate <=> CoA + N-Acetyl-alpha-D-glucosamine 1-phosphate (R05332, EC 2.3.1.157). Catalysed by bifunctional UDP-N-acetylglucosamine pyrophosphorylase / glucosamine-1-phosphate N-acetyltransferase: glmU (CP157_00981).
Step 4: N-Acetyl-alpha-D-glucosamine 1-phosphate <=> UDP-N-acetyl-alpha-D-glucosamine. UTP + N-Acetyl-alpha-D-glucosamine 1-phosphate <=> Diphosphate + UDP-N-acetyl-alpha-D-glucosamine (R00416, EC 2.7.7.23). Catalysed by bifunctional UDP-N-acetylglucosamine pyrophosphorylase / glucosamine-1-phosphate N-acetyltransferase: glmU.
Step 5: UDP-N-acetyl-alpha-D-glucosamine <=> UDP-N-acetyl-3-(1-carboxyvinyl)-D-glucosamine. Phosphoenolpyruvate + UDP-N-acetyl-alpha-D-glucosamine <=> UDP-N-acetyl-3-(1-carboxyvinyl)-D-glucosamine + Orthophosphate (R00660, EC 2.5.1.7). Catalysed by UDP-N-acetylglucosamine 1-carboxyvinyltransferase: murA (CP157_01980).
Step 6: UDP-N-acetyl-3-(1-carboxyvinyl)-D-glucosamine <=> UDP-N-acetylmuramate. UDP-N-acetylmuramate + NAD+ <=> UDP-N-acetyl-3-(1-carboxyvinyl)-D-glucosamine + NADH + H+ (R03191, EC 1.3.1.98). Catalysed by UDP-N-acetylmuramate dehydrogenase: murB (CP157_02085). Alternatively: UDP-N-acetylmuramate + NADP+ <=> UDP-N-acetyl-3-(1-carboxyvinyl)-D-glucosamine + NADPH + H+ (R03192, EC 1.3.1.98). Catalysed by UDP-N-acetylmuramate dehydrogenase: murB.

Reaction sequence 15:
Step 1: Chorismate <=> Anthranilate. Chorismate + Ammonia <=> Anthranilate + Pyruvate + H2O (R00985, EC 4.1.3.27). Catalysed by anthranilate synthase component I: trpE (CP157_01746); anthranilate synthase component II: trpG (CP157_01750). Alternatively: Chorismate + L-Glutamine <=> Anthranilate + Pyruvate + L-Glutamate (R00986, EC 4.1.3.27). Catalysed by anthranilate synthase component I: trpE; anthranilate synthase component II: trpG.
Step 2: Anthranilate <=> N-(5-Phospho-D-ribosyl)anthranilate. N-(5-Phospho-D-ribosyl)anthranilate + Diphosphate <=> Anthranilate + 5-Phospho-alpha-D-ribose 1-diphosphate (R01073, EC 2.4.2.18). Catalysed by anthranilate phosphoribosyltransferase: trpD (CP157_01751).
Step 3: N-(5-Phospho-D-ribosyl)anthranilate <=> 1-(2-Carboxyphenylamino)-1-deoxy-D-ribulose 5-phosphate (R03509, EC 5.3.1.24). Catalysed by phosphoribosylanthranilate isomerase: trpF (CP157_01836).
Step 4: 1-(2-Carboxyphenylamino)-1-deoxy-D-ribulose 5-phosphate <=> Indoleglycerol phosphate. 1-(2-Carboxyphenylamino)-1-deoxy-D-ribulose 5-phosphate <=> Indoleglycerol phosphate + CO2 + H2O (R03508, EC 4.1.1.48). Catalysed by indole-3-glycerol phosphate synthase: trpC (CP157_01753).
Step 5: Indoleglycerol phosphate <=> L-Tryptophan. L-Serine + Indoleglycerol phosphate <=> L-Tryptophan + D-Glyceraldehyde 3-phosphate + H2O (R02722, EC 4.2.1.20). Catalysed by tryptophan synthase alpha chain: trpA (CP157_01795); tryptophan synthase beta chain: trpB (CP157_01415).

Reaction sequence 16:
Step 1: L-Glutamate <=> N-Acetyl-L-glutamate. Acetyl-CoA + L-Glutamate <=> CoA + N-Acetyl-L-glutamate (R00259, EC 2.3.1.1). Catalysed by glutamate N-acetyltransferase / amino-acid N-acetyltransferase: argJ (CP157_02714).
Step 2: N-Acetyl-L-glutamate <=> N-Acetyl-L-glutamate 5-phosphate. ATP + N-Acetyl-L-glutamate <=> ADP + N-Acetyl-L-glutamate 5-phosphate (R02649, EC 2.7.2.8). Catalysed by acetylglutamate kinase: argB (CP157_02431).
Step 3: N-Acetyl-L-glutamate 5-phosphate <=> N-Acetyl-L-glutamate 5-semialdehyde. N-Acetyl-L-glutamate 5-semialdehyde + Orthophosphate + NADP+ <=> N-Acetyl-L-glutamate 5-phosphate + NADPH + H+ (R03443, EC 1.2.1.38). Catalysed by N-acetyl-gamma-glutamyl-phosphate reductase: argC_1 (CP157_01181), argC_2 (CP157_03084).
Step 4: N-Acetyl-L-glutamate 5-semialdehyde <=> N-Acetylornithine. N-Acetylornithine + 2-Oxoglutarate <=> N-Acetyl-L-glutamate 5-semialdehyde + L-Glutamate (R02283, EC 2.6.1.11). Catalysed by acetylornithine/N-succinyldiaminopimelate aminotransferase: aruC.
Step 5: N-Acetylornithine <=> L-Ornithine. N-Acetylornithine + H2O <=> Acetate + L-Ornithine (R00669, EC 3.5.1.16). Catalysed by acetylornithine deacetylase: argE (CP157_03121). Alternatively: N-Acetylornithine + L-Glutamate <=> L-Ornithine + N-Acetyl-L-glutamate (R02282, EC 2.3.1.35). Catalysed by glutamate N-acetyltransferase / amino-acid N-acetyltransferase: argJ.

Reaction sequence 17:
Step 1: D-Glucose 1-phosphate <=> ADP-glucose. ATP + D-Glucose 1-phosphate <=> Diphosphate + ADP-glucose (R00948, EC 2.7.7.27). Catalysed by glucose-1-phosphate adenylyltransferase: glgC_1 (CP157_02982), glgC_2 (CP157_03358).
Step 2: ADP-glucose <=> Amylose. ADP-glucose + Amylose <=> ADP + Amylose (R02421, EC 2.4.1.21). Catalysed by starch synthase: glgA1 (CP157_02981).
Step 3: Amylose <=> Starch (R02110, EC 2.4.1.18). Catalysed by 1,4-alpha-glucan branching enzyme: glgB_1 (CP157_02983), glgB_2 (CP157_03143).
Step 4: Starch <=> Maltodextrin. Starch + n H2O <=> (n+1) Maltodextrin (R11261, EC 3.2.1.68). Catalysed by isoamylase: glgX_1 (CP157_02980), glgX_2 (CP157_03359).
Step 5: Maltodextrin <=> 1-alpha-D-[(1->4)-alpha-D-Glucosyl](n-1)-alpha-D-glucopyranoside (R01824, EC 5.4.99.15). Catalysed by (1->4)-alpha-D-glucan 1-alpha-D-glucosylmutase: treY (CP157_03357).
Step 6: 1-alpha-D-[(1->4)-alpha-D-Glucosyl](n-1)-alpha-D-glucopyranoside <=> alpha,alpha-Trehalose. 1-alpha-D-[(1->4)-alpha-D-Glucosyl](n-1)-alpha-D-glucopyranoside + H2O <=> alpha,alpha-Trehalose + Maltodextrin (R11256, EC 3.2.1.141). Catalysed by maltooligosyltrehalose trehalohydrolase: treZ (CP157_03356).

Reaction sequence 18 (genes listed for only part of it):
Step 1: AMP <=> IMP. Reaction R00181. No gene is listed for this step.
Step 2: IMP <=> Inosine. IMP + H2O <=> Inosine + Orthophosphate (R01126, EC 3.1.3.5). Catalysed by 5'/3'-nucleotidase: surE (CP157_02401); 5'-nucleotidase / UDP-sugar diphosphatase: yfkN_2 (CP157_01813).
Step 3: From the substrate of step 1: AMP <=> Adenosine. AMP + H2O <=> Adenosine + Orthophosphate (R00183, EC 3.1.3.5). Catalysed by 5'/3'-nucleotidase: surE; 5'-nucleotidase / UDP-sugar diphosphatase: yfkN_2.
Step 4: Adenosine <=> Inosine. Adenosine + H2O <=> Inosine + Ammonia (R01560, EC 3.5.4.4). Catalysed by adenosine deaminase: CP157_01761; purine-nucleoside/S-methyl-5'-thioadenosine phosphorylase / adenosine deaminase: yfiH (CP157_01603).
Step 5: Inosine <=> Hypoxanthine. Inosine + Orthophosphate <=> Hypoxanthine + alpha-D-Ribose 1-phosphate (R01863, EC 2.4.2.1). Catalysed by purine-nucleoside/S-methyl-5'-thioadenosine phosphorylase / adenosine deaminase: yfiH.
Step 6: Hypoxanthine <=> Xanthine. Hypoxanthine + NAD+ + H2O <=> Xanthine + NADH + H+ (R01768, EC 1.17.1.4). Catalysed by xanthine dehydrogenase YagR molybdenum-binding subunit: yagR_1 (CP157_01073), yagR_2 (CP157_03154); xanthine dehydrogenase YagS FAD-binding subunit: yagS_1 (CP157_01072), yagS_2 (CP157_03153); xanthine dehydrogenase small subunit: cutS (CP157_01405); xanthine dehydrogenase large subunit: xdhA (CP157_01406); xanthine dehydrogenase YagT iron-sulfur-binding subunit: yagT_1 (CP157_01071), yagT_2 (CP157_03152).
Step 7: Xanthine <=> Urate. Xanthine + NAD+ + H2O <=> Urate + NADH + H+ (R02103, EC 1.17.1.4). Catalysed by xanthine dehydrogenase YagR molybdenum-binding subunit: yagR_1, yagR_2; xanthine dehydrogenase YagS FAD-binding subunit: yagS_1, yagS_2; xanthine dehydrogenase small subunit: cutS; xanthine dehydrogenase large subunit: xdhA; xanthine dehydrogenase YagT iron-sulfur-binding subunit: yagT_1, yagT_2.

Reaction sequence 19:
Step 1: IMP <=> Xanthosine 5'-phosphate. IMP + NAD+ + H2O <=> Xanthosine 5'-phosphate + NADH + H+ (R01130, EC 1.1.1.205). Catalysed by IMP dehydrogenase: guaB_1 (CP157_01454).
Step 2: Xanthosine 5'-phosphate <=> GMP. ATP + Xanthosine 5'-phosphate + Ammonia <=> AMP + Diphosphate + GMP (R01230, EC 6.3.5.2). Catalysed by GMP synthase (glutamine-hydrolysing): guaA_2 (CP157_01485). Alternatively: ATP + Xanthosine 5'-phosphate + L-Glutamine + H2O <=> AMP + Diphosphate + GMP + L-Glutamate (R01231, EC 6.3.5.2). Catalysed by GMP synthase (glutamine-hydrolysing): guaA_2.
Step 3: GMP <=> GDP. ATP + GMP <=> ADP + GDP (R00332, EC 2.7.4.8). Catalysed by guanylate kinase: gmk (CP157_01036).
Step 4: GDP <=> GTP. ATP + GDP <=> ADP + GTP (R00330, EC 2.7.4.6). Catalysed by nucleoside-diphosphate kinase: ndk (CP157_02570).

Reaction sequence 20:
Step 1: UMP <=> UDP. ATP + UMP <=> ADP + UDP (R00158, EC 2.7.4.22). Catalysed by uridylate kinase: pyrH (CP157_01919).
Step 2: UDP <=> UTP. ATP + UDP <=> ADP + UTP (R00156, EC 2.7.4.6). Catalysed by nucleoside-diphosphate kinase: ndk.
Step 3: UTP <=> CTP. ATP + UTP + Ammonia <=> ADP + Orthophosphate + CTP (R00571, EC 6.3.4.2). Catalysed by CTP synthase: pyrG (CP157_00503). Alternatively: ATP + UTP + L-Glutamine + H2O <=> ADP + Orthophosphate + CTP + L-Glutamate (R00573, EC 6.3.4.2). Catalysed by CTP synthase: pyrG.
Step 4: CTP <=> CDP. ATP + CDP <=> ADP + CTP (R00570, EC 2.7.4.6). Catalysed by nucleoside-diphosphate kinase: ndk.

Reaction sequence 21:
Step 1: D-Glucuronate <=> D-Fructuronate (R01482, EC 5.3.1.12). Catalysed by glucuronate isomerase: uxaC (CP157_01281).
Step 2: D-Fructuronate <=> D-Mannonate. D-Mannonate + NAD+ <=> D-Fructuronate + NADH + H+ (R02454, EC 1.1.1.57). Catalysed by fructuronate reductase: por (CP157_01288).
Step 3: D-Mannonate <=> 2-Dehydro-3-deoxy-D-gluconate. D-Mannonate <=> 2-Dehydro-3-deoxy-D-gluconate + H2O (R05606, EC 4.2.1.8). Catalysed by mannonate dehydratase: uxuA (CP157_03339).
Step 4: 2-Dehydro-3-deoxy-D-gluconate <=> 2-Dehydro-3-deoxy-6-phospho-D-gluconate. ATP + 2-Dehydro-3-deoxy-D-gluconate <=> ADP + 2-Dehydro-3-deoxy-6-phospho-D-gluconate (R01541, EC 2.7.1.45). Catalysed by 2-dehydro-3-deoxygluconokinase: kdgK (CP157_01290).
Step 5: 2-Dehydro-3-deoxy-6-phospho-D-gluconate <=> Pyruvate + D-Glyceraldehyde 3-phosphate. 2-Dehydro-3-deoxy-6-phospho-D-gluconate <=> D-Glyceraldehyde 3-phosphate + Pyruvate (R05605, EC 4.1.2.14). Catalysed by 2-dehydro-3-deoxyphosphogluconate aldolase / (4S)-4-hydroxy-2-oxoglutarate aldolase: eda (CP157_00767).

Reaction sequence 22:
Step 1: beta-D-Glucose 6-phosphate <=> D-Glucono-1,5-lactone 6-phosphate. beta-D-Glucose 6-phosphate + NADP+ <=> D-Glucono-1,5-lactone 6-phosphate + NADPH + H+ (R02736, EC 1.1.1.363, 1.1.1.49). Catalysed by glucose-6-phosphate 1-dehydrogenase: zwf (CP157_01970). Alternatively: beta-D-Glucose 6-phosphate + NAD+ <=> D-Glucono-1,5-lactone 6-phosphate + NADH + H+ (R10907, EC 1.1.1.363). Catalysed by glucose-6-phosphate 1-dehydrogenase: zwf.
Step 2: D-Glucono-1,5-lactone 6-phosphate <=> 6-Phospho-D-gluconate. D-Glucono-1,5-lactone 6-phosphate + H2O <=> 6-Phospho-D-gluconate (R02035, EC 3.1.1.31). Catalysed by 6-phosphogluconolactonase: pgl (CP157_01969).
Step 3: 6-Phospho-D-gluconate <=> D-Ribulose 5-phosphate. 6-Phospho-D-gluconate + NADP+ <=> D-Ribulose 5-phosphate + CO2 + NADPH + H+ (R01528, EC 1.1.1.44). Catalysed by 6-phosphogluconate dehydrogenase: gndA (CP157_01023). Alternatively: 6-Phospho-D-gluconate + NAD+ <=> D-Ribulose 5-phosphate + CO2 + NADH + H+ (R10221, EC 1.1.1.343). Catalysed by 6-phosphogluconate dehydrogenase: gndA.

Reaction sequence 23:
Step 1: Pantothenate <=> D-4'-Phosphopantothenate. ATP + Pantothenate <=> ADP + D-4'-Phosphopantothenate (R03018, EC 2.7.1.33). Catalysed by type III pantothenate kinase: coaX (CP157_00977).
Step 2: D-4'-Phosphopantothenate <=> (R)-4'-Phosphopantothenoyl-L-cysteine. CTP + D-4'-Phosphopantothenate + L-Cysteine <=> CMP + Diphosphate + (R)-4'-Phosphopantothenoyl-L-cysteine (R04231, EC 6.3.2.5). Catalysed by phosphopantothenoylcysteine decarboxylase / phosphopantothenate---cysteine ligase: coaBC (CP157_02130).
Step 3: (R)-4'-Phosphopantothenoyl-L-cysteine <=> Pantetheine 4'-phosphate. (R)-4'-Phosphopantothenoyl-L-cysteine <=> Pantetheine 4'-phosphate + CO2 (R03269, EC 4.1.1.36). Catalysed by phosphopantothenoylcysteine decarboxylase / phosphopantothenate---cysteine ligase: coaBC.
Step 4: Pantetheine 4'-phosphate <=> Dephospho-CoA. ATP + Pantetheine 4'-phosphate <=> Diphosphate + Dephospho-CoA (R03035, EC 2.7.7.3). Catalysed by pantetheine-phosphate adenylyltransferase: coaD (CP157_02068).
Step 5: Dephospho-CoA <=> CoA. ATP + Dephospho-CoA <=> ADP + CoA (R00130, EC 2.7.1.24). Catalysed by dephospho-CoA kinase: coaE (CP157_00065).

Reaction sequence 24:
Step 1: Pimeloyl-[acyl-carrier protein] <=> 8-Amino-7-oxononanoate. Pimeloyl-[acyl-carrier protein] + L-Alanine <=> 8-Amino-7-oxononanoate + Acyl-carrier protein + CO2 (R10124, EC 2.3.1.47). Catalysed by 8-amino-7-oxononanoate synthase: bioF (CP157_02947).
Step 2: New starting compound: Pimeloyl-CoA <=> 8-Amino-7-oxononanoate. Pimeloyl-CoA + L-Alanine <=> 8-Amino-7-oxononanoate + CoA + CO2 (R03210, EC 2.3.1.47). Catalysed by 8-amino-7-oxononanoate synthase: bioF.
Step 3: 8-Amino-7-oxononanoate <=> 7,8-Diaminononanoate. S-Adenosyl-L-methionine + 8-Amino-7-oxononanoate <=> S-Adenosyl-4-methylthio-2-oxobutanoate + 7,8-Diaminononanoate (R03231, EC 2.6.1.62). Catalysed by adenosylmethionine---8-amino-7-oxononanoate aminotransferase: bioA (CP157_02945).

The pathway described above: Metabolic pathways - Paracoccus marcusii
KEGG pathway pmau01100
